pairedModel_5D01_Kbase.sbml_6B07_Kbase (ashi198/FBA_analysis): Reactions with no subsystem (part 1 of 13)
Organism: an organism or community that the file does not name
2041 reactions.

- Ubiquinone 8 + FADH2 => H plus + Ubiquinol 8 + FAD in the cytosol_0. succinate dehyrdogenase, no gene assigned. PROTEIN_ASSOCIATION:(5D01.fsa_assembly.RAST.CDS.1052 or 5D01.fsa_assembly.RAST.CDS.1053)
- H plus + NADPH + Acetoacetyl CoA => NADP + S 3 Hydroxybutyryl CoA in the cytosol_0. S 3 Hydroxybutanoyl CoA NADP plus oxidoreductase, no gene assigned. PROTEIN_ASSOCIATION:((5D01.fsa_assembly.RAST.CDS.1736 or 5D01.fsa_assembly.RAST.CDS.1465) or 5D01.fsa_assembly.RAST.CDS.752)
- S 3 Hydroxybutyryl CoA => H2O + Crotonyl CoA in the cytosol_0. S 3 Hydroxybutanoyl CoA hydro lyase, no gene assigned. PROTEIN_ASSOCIATION:((5D01.fsa_assembly.RAST.CDS.4165 or 5D01.fsa_assembly.RAST.CDS.1460 or 5D01.fsa_assembly.RAST.CDS.2068 or 5D01.fsa_assembly.RAST.CDS.935 or 5D01.fsa_assembly.RAST.CDS.2349 or 5D01.fsa_assembly.RAST.CDS.1318 or 5D01.fsa_assembly.RAST.CDS.3388 or 5D01.fsa_assembly.RAST.CDS.4236 or 5D01.fsa_assembly.RAST.CDS.2187 or 5D01.fsa_assembly.RAST.CDS.2063 or 5D01.fsa_assembly.RAST.CDS.2722) or 5D01.fsa_assembly.RAST.CDS.1474 or 5D01.fsa_assembly.RAST.CDS.2948)
- FADH2 + Crotonyl CoA => H plus + FAD + Butyryl CoA in the cytosol_0. Butanoyl CoA oxygen 2 oxidoreductase, no gene assigned. PROTEIN_ASSOCIATION:(5D01.fsa_assembly.RAST.CDS.2268 or (5D01.fsa_assembly.RAST.CDS.3437 or 5D01.fsa_assembly.RAST.CDS.4168 or 5D01.fsa_assembly.RAST.CDS.3147 or 5D01.fsa_assembly.RAST.CDS.3310 or 5D01.fsa_assembly.RAST.CDS.4061 or 5D01.fsa_assembly.RAST.CDS.2623 or 5D01.fsa_assembly.RAST.CDS.2598 or 5D01.fsa_assembly.RAST.CDS.2136 or 5D01.fsa_assembly.RAST.CDS.1110))
- H plus + Oxalosuccinate => CO2 + 2 Oxoglutarate in the cytosol_0. oxalosuccinate carboxy lyase 2 oxoglutarate forming, no gene assigned. PROTEIN_ASSOCIATION:(5D01.fsa_assembly.RAST.CDS.3085 or 5D01.fsa_assembly.RAST.CDS.1431)
- H plus + TPP + 2 Oxoglutarate => CO2 + 3 Carboxy 1 hydroxypropyl ThPP in the cytosol_0. R00621, no gene assigned. PROTEIN_ASSOCIATION:5D01.fsa_assembly.RAST.CDS.1034
- Lipoamide + 3 Carboxy 1 hydroxypropyl ThPP <=> TPP + S Succinyldihydrolipoamide in the cytosol_0. R03316, no gene assigned. PROTEIN_ASSOCIATION:5D01.fsa_assembly.RAST.CDS.1034
- H plus + Pyruvate + TPP => CO2 + 2 Hydroxyethyl ThPP in the cytosol_0. pyruvate thiamin diphosphate acetaldehydetransferase decarboxylating, no gene assigned. PROTEIN_ASSOCIATION:((5D01.fsa_assembly.RAST.CDS.2476 and 5D01.fsa_assembly.RAST.CDS.2477) or 5D01.fsa_assembly.RAST.CDS.1297 or (5D01.fsa_assembly.RAST.CDS.3145 and 5D01.fsa_assembly.RAST.CDS.3143))
- Lipoamide + 2 Hydroxyethyl ThPP => TPP + S Acetyldihydrolipoamide in the cytosol_0. R03270, no gene assigned. PROTEIN_ASSOCIATION:(5D01.fsa_assembly.RAST.CDS.1297 or (5D01.fsa_assembly.RAST.CDS.3145 and 5D01.fsa_assembly.RAST.CDS.3143))
- 2 Hydroxyethyl ThPP + 2 Oxobutyrate <=> TPP + 2 Aceto 2 hydroxybutanoate in the cytosol_0. S 2 Aceto 2 hydroxybutanoate pyruvate lyase carboxylating, no gene assigned. PROTEIN_ASSOCIATION:(5D01.fsa_assembly.RAST.CDS.2476 and 5D01.fsa_assembly.RAST.CDS.2477)
- 40.1102 ATP + 0.50987 Glycine + 0.00280616 GSH + 0.179456 L Serine + 0.00280616 CoA + 0.00280616 UDP N acetylglucosamine + 35.5403 H2O + 0.219088 L Glutamate + 0.0761465 L Cysteine + 0.00280616 NAD + 0.01791 dCTP + 0.00280616 TPP + 0.00280616 NADP + 0.00280616 S Adenosyl L methionine + 0.00280616 ACP + DNA replication + 0.00280616 Ubiquinone 8 + 0.200831 L Aspartate + 0.0841036 CTP + 0.00280616 10 Formyltetrahydrofolate + 0.00280616 FAD + 0.00280616 Putrescine + 0.00280616 5 Methyltetrahydrofolate + 0.154519 L Phenylalanine + 0.427934 L Alanine + 0.00280616 Pyridoxal phosphate + 0.0792636 L Histidine + 0.127801 L Methionine + 0.135407 GTP + 0.00280616 Menaquinone 8 + 0.0311453 phosphatidylethanolamine dioctadecanoyl + 0.00280616 Cu2 plus + 0.00280616 Tetrahydrofolate + 0.246697 L Arginine + 0.0908319 UTP + 0.375389 L Leucine + 0.0141294 TTP + 0.219088 L Glutamine + 0.184355 L Proline + 0.01791 dGTP + 0.00280616 K plus + 0.120677 L Tyrosine + 0.00280616 Heme + 0.00280616 Riboflavin + 0.00280616 FMN + 0.241799 L Isoleucine + 0.00280616 Zn2 plus + 0.0141294 dATP + 0.211073 L Threonine + RNA transcription + 0.352233 L Valine + 0.00280616 Spermidine + 0.0472019 L Tryptophan + 0.00280616 Sulfate + 0.285438 L Lysine + 0.00280616 BIOT + Protein biosynthesis + 0.00280616 2 Demethylmenaquinone 8 + 0.0311453 Phosphatidylglycerol dioctadecanoyl + 0.00280616 fe3 + 0.200831 L Asparagine + 0.00280616 Mg + 0.00280616 Co2 plus + 0.00280616 Calomide + 0.00280616 Siroheme + 0.00280616 Fe2 plus + 0.00280616 Mn2 plus + 0.0250106 Bactoprenyl diphosphate + 0.0250106 Peptidoglycan polymer n subunits + 0.0250106 core oligosaccharide lipid A + 0.00280616 Cl + 0.00280616 Ca2 plus + 0.0311453 Stearoylcardiolipin B subtilis => 0.484597 PPi + 40 H plus + 40 ADP + 39.9972 Phosphate + 0.00280616 apo ACP + 0.00280616 Cobinamide + 0.00280616 Dimethylbenzimidazole + 0.0250106 Peptidoglycan polymer n 1 subunits + Biomass in the cytosol_0. GramNegativeBiomass auto biomass, no gene assigned. PROTEIN_ASSOCIATION:
PROTEIN_CLASS:
- H plus + NADH + 2 NO => H2O + NAD + Nitrous oxide in the cytosol_0. nitrous oxide NAD plus oxidoreductase, no gene assigned. PROTEIN_ASSOCIATION:(5D01.fsa_assembly.RAST.CDS.34 or 5D01.fsa_assembly.RAST.CDS.35)
- H plus + NADH + Nitrous oxide => H2O + NAD + N2 in the cytosol_0. Nitrogen NAD oxidoreductase N2O forming, no gene assigned. PROTEIN_ASSOCIATION:5D01.fsa_assembly.RAST.CDS.27
- NAD + Dihydrolipolprotein <=> H plus + NADH + Lipoylprotein in the cytosol_0. dihydrolipoylprotein NAD plus oxidoreductase, no gene assigned. PROTEIN_ASSOCIATION:5D01.fsa_assembly.RAST.CDS.2228
- 5 H plus + 3 NADH + Nitrite => 2 H2O + 3 NAD + NH3 in the cytosol_0. NIRBD RXNc, no gene assigned. PROTEIN_ASSOCIATION:(5D01.fsa_assembly.RAST.CDS.189 and 5D01.fsa_assembly.RAST.CDS.190 and 5D01.fsa_assembly.RAST.CDS.188)
- H plus + ADP + Phosphoenolpyruvate => ATP + Pyruvate in the cytosol_0. ATP pyruvate 2 O phosphotransferase, no gene assigned. PROTEIN_ASSOCIATION:(5D01.fsa_assembly.RAST.CDS.150 or 5D01.fsa_assembly.RAST.CDS.622 or 5D01.fsa_assembly.RAST.CDS.2399)
- ATP + Pyruvate + H2CO3 <=> H plus + ADP + Phosphate + Oxaloacetate in the cytosol_0. Pyruvate carbon dioxide ligase ADP forming, no gene assigned. PROTEIN_ASSOCIATION:(5D01.fsa_assembly.RAST.CDS.4349 or 5D01.fsa_assembly.RAST.CDS.1784 or 5D01.fsa_assembly.RAST.CDS.4110)
- ATP + Oxaloacetate => ADP + CO2 + Phosphoenolpyruvate in the cytosol_0. ATP oxaloacetate carboxy lyase transphosphorylatingphosphoenolpyruvate forming, no gene assigned. PROTEIN_ASSOCIATION:5D01.fsa_assembly.RAST.CDS.1473
- 2 Phospho D glycerate <=> H2O + Phosphoenolpyruvate in the cytosol_0. 2 phospho D glycerate hydro lyase phosphoenolpyruvate forming, no gene assigned. PROTEIN_ASSOCIATION:(5D01.fsa_assembly.RAST.CDS.149 or 5D01.fsa_assembly.RAST.CDS.3601)
- H2O + Phosphoenolpyruvate + D Arabinose5 phosphate => Phosphate + 3 Deoxy D manno octulosonate8 phosphate in the cytosol_0. phosphoenolpyruvate D arabinose 5 phosphate C 1 carboxyvinyltransferase phosphate hydrolysing 2 carboxy 2 oxoethyl forming, no gene assigned. PROTEIN_ASSOCIATION:5D01.fsa_assembly.RAST.CDS.4036
- H2O + 3 Deoxy D manno octulosonate8 phosphate => Phosphate + KDO in the cytosol_0. 3 Deoxy D manno octulosonate 8 phosphate 8 phosphohydrolase, no gene assigned. PROTEIN_ASSOCIATION:Unknown
- CTP + KDO => PPi + H plus + CMP KDO in the cytosol_0. CTP 3 deoxy D manno octulosonate cytidylyltransferase, no gene assigned. PROTEIN_ASSOCIATION:5D01.fsa_assembly.RAST.CDS.1900
- Phosphate + NAD + Glyceraldehyde3 phosphate <=> H plus + NADH + 1 3 Bisphospho D glycerate in the cytosol_0. D glyceraldehyde 3 phosphate NAD plus oxidoreductase phosphorylating, no gene assigned. PROTEIN_ASSOCIATION:((5D01.fsa_assembly.RAST.CDS.2400 or 5D01.fsa_assembly.RAST.CDS.403 or 5D01.fsa_assembly.RAST.CDS.4100 or 5D01.fsa_assembly.RAST.CDS.3801) or 5D01.fsa_assembly.RAST.CDS.4275)
- CoA + NAD + Acetaldehyde <=> H plus + Acetyl CoA + NADH in the cytosol_0. acetaldehyde NAD plus oxidoreductase CoA acetylating, no gene assigned. PROTEIN_ASSOCIATION:(5D01.fsa_assembly.RAST.CDS.320 or 5D01.fsa_assembly.RAST.CDS.2799 or 5D01.fsa_assembly.RAST.CDS.1667 or 5D01.fsa_assembly.RAST.CDS.2303 or 5D01.fsa_assembly.RAST.CDS.1980)
- 2 Acetyl CoA => CoA + Acetoacetyl CoA in the cytosol_0. Acetyl CoA acetyl CoA C acetyltransferase, no gene assigned. PROTEIN_ASSOCIATION:((5D01.fsa_assembly.RAST.CDS.2064 or 5D01.fsa_assembly.RAST.CDS.1672 or 5D01.fsa_assembly.RAST.CDS.2985 or 5D01.fsa_assembly.RAST.CDS.2621 or 5D01.fsa_assembly.RAST.CDS.4170 or 5D01.fsa_assembly.RAST.CDS.3350) or (5D01.fsa_assembly.RAST.CDS.2621 or 5D01.fsa_assembly.RAST.CDS.4170 or 5D01.fsa_assembly.RAST.CDS.3350 or 5D01.fsa_assembly.RAST.CDS.2064 or 5D01.fsa_assembly.RAST.CDS.1672 or 5D01.fsa_assembly.RAST.CDS.2985))
- NAD + S 3 Hydroxybutyryl CoA <=> H plus + NADH + Acetoacetyl CoA in the cytosol_0. S 3 Hydroxybutanoyl CoA NAD plus oxidoreductase, no gene assigned. PROTEIN_ASSOCIATION:((5D01.fsa_assembly.RAST.CDS.4169 or 5D01.fsa_assembly.RAST.CDS.4236 or 5D01.fsa_assembly.RAST.CDS.366 or 5D01.fsa_assembly.RAST.CDS.2620 or 5D01.fsa_assembly.RAST.CDS.2063) or (5D01.fsa_assembly.RAST.CDS.4165 or 5D01.fsa_assembly.RAST.CDS.1460 or 5D01.fsa_assembly.RAST.CDS.2068 or 5D01.fsa_assembly.RAST.CDS.935 or 5D01.fsa_assembly.RAST.CDS.2349 or 5D01.fsa_assembly.RAST.CDS.3388 or 5D01.fsa_assembly.RAST.CDS.1318 or 5D01.fsa_assembly.RAST.CDS.2187 or 5D01.fsa_assembly.RAST.CDS.4236 or 5D01.fsa_assembly.RAST.CDS.2063 or 5D01.fsa_assembly.RAST.CDS.2722))
- NAD + L Malate <=> H plus + NADH + Oxaloacetate in the cytosol_0. S malate NAD plus oxidoreductase, no gene assigned. PROTEIN_ASSOCIATION:5D01.fsa_assembly.RAST.CDS.1043
- Acetyl CoA + H2O + Oxaloacetate => H plus + CoA + Citrate in the cytosol_0. acetyl CoA oxaloacetate C acetyltransferase thioester hydrolysing, no gene assigned. PROTEIN_ASSOCIATION:5D01.fsa_assembly.RAST.CDS.2185
- NAD + L Lactate <=> H plus + Pyruvate + NADH in the cytosol_0. S Lactate NAD plus oxidoreductase, no gene assigned. PROTEIN_ASSOCIATION:(5D01.fsa_assembly.RAST.CDS.558 or 5D01.fsa_assembly.RAST.CDS.2848 or 5D01.fsa_assembly.RAST.CDS.2397 or 5D01.fsa_assembly.RAST.CDS.4113 or 5D01.fsa_assembly.RAST.CDS.97)
- NAD + D Lactate <=> H plus + Pyruvate + NADH in the cytosol_0. Lactate NAD plus oxidoreductase, no gene assigned. PROTEIN_ASSOCIATION:5D01.fsa_assembly.RAST.CDS.3090
- ATP + Phosphate + Pyruvate => PPi + 2 H plus + AMP + Phosphoenolpyruvate in the cytosol_0. ATP pyruvate phosphate phosphotransferase, no gene assigned. PROTEIN_ASSOCIATION:5D01.fsa_assembly.RAST.CDS.2686
- Pyruvate + dGTP <=> H plus + Phosphoenolpyruvate + dGDP in the cytosol_0. dGTP pyruvate 2 O phosphotransferase, no gene assigned. PROTEIN_ASSOCIATION:(5D01.fsa_assembly.RAST.CDS.150 or 5D01.fsa_assembly.RAST.CDS.622 or 5D01.fsa_assembly.RAST.CDS.2399)
- UDP N acetylglucosamine + Phosphoenolpyruvate => Phosphate + UDP N acetylglucosamine enolpyruvate in the cytosol_0. Phosphoenolpyruvate UDP N acetyl D glucosamine 1 carboxyvinyl transferase, no gene assigned. PROTEIN_ASSOCIATION:5D01.fsa_assembly.RAST.CDS.1509
- NADP + UDP MurNAc <=> H plus + NADPH + UDP N acetylglucosamine enolpyruvate in the cytosol_0. UDP N acetylmuramate NADP plus oxidoreductase, no gene assigned. PROTEIN_ASSOCIATION:5D01.fsa_assembly.RAST.CDS.344
- ATP + Riboflavin <=> H plus + ADP + FMN in the cytosol_0. ATP riboflavin 5 phosphotransferase, no gene assigned. PROTEIN_ASSOCIATION:5D01.fsa_assembly.RAST.CDS.3433
- ATP + FMN => PPi + FAD in the cytosol_0. ATP FMN adenylyltransferase, no gene assigned. PROTEIN_ASSOCIATION:5D01.fsa_assembly.RAST.CDS.3433
- H plus + NADPH + Glyoxalate => NADP + Glycolate in the cytosol_0. glycolate NADP plus oxidoreductase, no gene assigned. PROTEIN_ASSOCIATION:(5D01.fsa_assembly.RAST.CDS.3366 or 5D01.fsa_assembly.RAST.CDS.3366)
- H plus + H2CO3 <=> H2O + CO2 in the cytosol_0. carbonate hydro lyase carbon dioxide forming, no gene assigned. PROTEIN_ASSOCIATION:5D01.fsa_assembly.RAST.CDS.734
- H plus + NADH + Glyoxalate => NAD + Glycolate in the cytosol_0. Glycolate NAD plus oxidoreductase, no gene assigned. PROTEIN_ASSOCIATION:5D01.fsa_assembly.RAST.CDS.3366
- H plus + Glycerol 3 phosphate + FAD <=> FADH2 + Glycerone phosphate in the cytosol_0. sn Glycerol 3 phosphate acceptor 2 oxidoreductase, no gene assigned. PROTEIN_ASSOCIATION:5D01.fsa_assembly.RAST.CDS.117
- Glyceraldehyde3 phosphate <=> Glycerone phosphate in the cytosol_0. D glyceraldehyde 3 phosphate aldose ketose isomerase, no gene assigned. PROTEIN_ASSOCIATION:5D01.fsa_assembly.RAST.CDS.2449
- Sedoheptulose 1 7 bisphosphate <=> Glycerone phosphate + D Erythrose4 phosphate in the cytosol_0. Sedoheptulose 1 7 bisphosphate D glyceraldehyde 3 phosphate lyase, no gene assigned. PROTEIN_ASSOCIATION:5D01.fsa_assembly.RAST.CDS.3149
- D fructose 1 6 bisphosphate <=> Glycerone phosphate + Glyceraldehyde3 phosphate in the cytosol_0. D fructose 1 6 bisphosphate D glyceraldehyde 3 phosphate lyase glycerone phosphate forming, no gene assigned. PROTEIN_ASSOCIATION:5D01.fsa_assembly.RAST.CDS.3149
- Glycerone phosphate + Iminoaspartate => Phosphate + 2 H2O + Quinolinate in the cytosol_0. glycerone phosphate iminosuccinate alkyltransferase cyclizing, no gene assigned. PROTEIN_ASSOCIATION:5D01.fsa_assembly.RAST.CDS.930
- H plus + PRPP + Quinolinate => PPi + CO2 + Nicotinate ribonucleotide in the cytosol_0. Nicotinate nucleotide pyrophosphate phosphoribosyltransferase carboxylating, no gene assigned. PROTEIN_ASSOCIATION:5D01.fsa_assembly.RAST.CDS.932
- H2O + Nicotinate ribonucleotide => Phosphate + Nicotinate D ribonucleoside in the cytosol_0. Nicotinate D ribonucleotide phosphohydrolase, no gene assigned. PROTEIN_ASSOCIATION:(5D01.fsa_assembly.RAST.CDS.397 or 5D01.fsa_assembly.RAST.CDS.3549 or (5D01.fsa_assembly.RAST.CDS.243 or 5D01.fsa_assembly.RAST.CDS.3218))
- Phosphate + Nicotinate D ribonucleoside <=> H plus + Ribose 1 phosphate + Niacin in the cytosol_0. Nicotinate D ribonucleoside orthophosphate ribosyltransferase, no gene assigned. PROTEIN_ASSOCIATION:5D01.fsa_assembly.RAST.CDS.1062
- NAD + Ethanol <=> H plus + NADH + Acetaldehyde in the cytosol_0. ethanol NAD plus oxidoreductase, no gene assigned. PROTEIN_ASSOCIATION:((5D01.fsa_assembly.RAST.CDS.320 or 5D01.fsa_assembly.RAST.CDS.1667 or 5D01.fsa_assembly.RAST.CDS.2799 or 5D01.fsa_assembly.RAST.CDS.2303 or 5D01.fsa_assembly.RAST.CDS.1980) or 5D01.fsa_assembly.RAST.CDS.3201)
- H plus + NADH + Ubiquinone 8 => NAD + Ubiquinol 8 in the cytosol_0. dihydronicotinamide adenine dinucleotide coenzyme Q reductase, no gene assigned. PROTEIN_ASSOCIATION:(5D01.fsa_assembly.RAST.CDS.1593 or 5D01.fsa_assembly.RAST.CDS.1170)
- ATP + ribose 5 phosphate <=> H plus + PRPP + AMP in the cytosol_0. ATP D ribose 5 phosphate diphosphotransferase, no gene assigned. PROTEIN_ASSOCIATION:5D01.fsa_assembly.RAST.CDS.3428
- NADP + Isocitrate <=> H plus + NADPH + Oxalosuccinate in the cytosol_0. Isocitrate NADP plus oxidoreductase, no gene assigned. PROTEIN_ASSOCIATION:(5D01.fsa_assembly.RAST.CDS.1431 or 5D01.fsa_assembly.RAST.CDS.3085)
- NAD + S Hydroxyhexanoyl CoA <=> H plus + NADH + 3 Oxohexanoyl CoA in the cytosol_0. S hydroxyhexanoyl CoA NAD plus oxidoreductase, no gene assigned. PROTEIN_ASSOCIATION:(5D01.fsa_assembly.RAST.CDS.2063 or 5D01.fsa_assembly.RAST.CDS.4169 or 5D01.fsa_assembly.RAST.CDS.4236 or 5D01.fsa_assembly.RAST.CDS.366 or 5D01.fsa_assembly.RAST.CDS.2620)
- 5 H plus + 3 NADPH + Nitrite => 2 H2O + 3 NADP + NH3 in the cytosol_0. Nitrite reductase NADPH, no gene assigned. PROTEIN_ASSOCIATION:(5D01.fsa_assembly.RAST.CDS.190 or 5D01.fsa_assembly.RAST.CDS.189)
- H plus + NADPH + 1 3 Bisphospho D glycerate => Phosphate + NADP + Glyceraldehyde3 phosphate in the cytosol_0. D glyceraldehyde 3 phosphate NADP plus oxidoreductase phosphorylating, no gene assigned. PROTEIN_ASSOCIATION:(5D01.fsa_assembly.RAST.CDS.4100 or 5D01.fsa_assembly.RAST.CDS.2400)
- Glyceraldehyde3 phosphate + Sedoheptulose7 phosphate <=> D fructose 6 phosphate + D Erythrose4 phosphate in the cytosol_0. sedoheptulose 7 phosphate D glyceraldehyde 3 phosphate glyceronetransferase, no gene assigned. PROTEIN_ASSOCIATION:5D01.fsa_assembly.RAST.CDS.2764
- beta D Glucose 6 phosphate <=> D fructose 6 phosphate in the cytosol_0. beta D Glucose 6 phosphate ketol isomerase, no gene assigned. PROTEIN_ASSOCIATION:5D01.fsa_assembly.RAST.CDS.1414
- Glyceraldehyde3 phosphate + D fructose 6 phosphate <=> D Xylulose5 phosphate + D Erythrose4 phosphate in the cytosol_0. D Fructose 6 phosphate D glyceraldehyde 3 phosphate glycolaldehyde transferase, no gene assigned. PROTEIN_ASSOCIATION:5D01.fsa_assembly.RAST.CDS.2208
- D Ribulose5 phosphate <=> D Xylulose5 phosphate in the cytosol_0. D Ribulose 5 phosphate 3 epimerase, no gene assigned. PROTEIN_ASSOCIATION:5D01.fsa_assembly.RAST.CDS.3363
- Glyceraldehyde3 phosphate + Sedoheptulose7 phosphate <=> D Xylulose5 phosphate + ribose 5 phosphate in the cytosol_0. Sedoheptulose 7 phosphate D glyceraldehyde 3 phosphate glycolaldehyde transferase, no gene assigned. PROTEIN_ASSOCIATION:5D01.fsa_assembly.RAST.CDS.2208
- ribose 5 phosphate <=> D Ribulose5 phosphate in the cytosol_0. D ribose 5 phosphate aldose ketose isomerase, no gene assigned. PROTEIN_ASSOCIATION:(5D01.fsa_assembly.RAST.CDS.2653 or 5D01.fsa_assembly.RAST.CDS.113)
- D Ribulose5 phosphate => H plus + Formate + 3 4 dihydroxy 2 butanone4 phosphate in the cytosol_0. D ribulose 5 phosphate formate lyase L 3 4 dihydroxybutan 2 one 4 phosphate forming, no gene assigned. PROTEIN_ASSOCIATION:5D01.fsa_assembly.RAST.CDS.1223
- NAD + Formate => NADH + CO2 in the cytosol_0. Formate NAD plus oxidoreductase, no gene assigned. PROTEIN_ASSOCIATION:5D01.fsa_assembly.RAST.CDS.443
- H2O + N Formyl L glutamate <=> L Glutamate + Formate in the cytosol_0. N Formyl L glutamate amidohydrolase, no gene assigned. PROTEIN_ASSOCIATION:(5D01.fsa_assembly.RAST.CDS.2865 or 5D01.fsa_assembly.RAST.CDS.3862 or 5D01.fsa_assembly.RAST.CDS.2904)
- ATP + L Glutamate + L Cysteine => H plus + gamma Glutamylcysteine + ADP + Phosphate in the cytosol_0. L glutamate L cysteine gamma ligase ADP forming, no gene assigned. PROTEIN_ASSOCIATION:5D01.fsa_assembly.RAST.CDS.955
- ATP + D Glucose <=> H plus + ADP + D glucose 6 phosphate in the cytosol_0. ATP D glucose 6 phosphotransferase, no gene assigned. PROTEIN_ASSOCIATION:5D01.fsa_assembly.RAST.CDS.76
- ATP + NAD <=> H plus + ADP + NADP in the cytosol_0. ATP NAD plus 2 phosphotransferase, no gene assigned. PROTEIN_ASSOCIATION:5D01.fsa_assembly.RAST.CDS.2607
- NAD + 3 Hydroxyisobutyrate <=> H plus + NADH + 3 Oxo 2 methylpropanoate in the cytosol_0. 3 Hydroxy 2 methylpropanoate NAD plus oxidoreductase, no gene assigned. PROTEIN_ASSOCIATION:(5D01.fsa_assembly.RAST.CDS.2223 or (5D01.fsa_assembly.RAST.CDS.4236 or 5D01.fsa_assembly.RAST.CDS.4169 or 5D01.fsa_assembly.RAST.CDS.366 or 5D01.fsa_assembly.RAST.CDS.2620 or 5D01.fsa_assembly.RAST.CDS.2063))
- NAD + Dihydrolipoamide <=> H plus + NADH + Lipoamide in the cytosol_0. Dihydrolipoamide NAD plus oxidoreductase, no gene assigned. PROTEIN_ASSOCIATION:(5D01.fsa_assembly.RAST.CDS.2228 or 5D01.fsa_assembly.RAST.CDS.1031 or 5D01.fsa_assembly.RAST.CDS.1295)
- H plus + Succinate + FAD => Fumarate + FADH2 in the cytosol_0. Succinate acceptor oxidoreductase, no gene assigned. PROTEIN_ASSOCIATION:(5D01.fsa_assembly.RAST.CDS.1052 or 5D01.fsa_assembly.RAST.CDS.1053)
- Fumarate + Menaquinol 8 <=> Succinate + Menaquinone 8 in the cytosol_0. fumarate reductase, no gene assigned. PROTEIN_ASSOCIATION:(5D01.fsa_assembly.RAST.CDS.1052 and 5D01.fsa_assembly.RAST.CDS.1053)
- ATP + CoA + Succinate <=> ADP + Phosphate + Succinyl CoA in the cytosol_0. Succinate CoA ligase ADP forming, no gene assigned. PROTEIN_ASSOCIATION:(5D01.fsa_assembly.RAST.CDS.1036 and 5D01.fsa_assembly.RAST.CDS.1037)
- Succinyl CoA + Dihydrolipoamide <=> CoA + S Succinyldihydrolipoamide in the cytosol_0. succinyl CoA enzyme N6 dihydrolipoyllysine S succinyltransferase, no gene assigned. PROTEIN_ASSOCIATION:5D01.fsa_assembly.RAST.CDS.1033
- Succinyl CoA => L methylmalonyl CoA in the cytosol_0. Methylmalonyl CoA CoA carbonylmutase, no gene assigned. PROTEIN_ASSOCIATION:5D01.fsa_assembly.RAST.CDS.235
- L methylmalonyl CoA <=> D methylmalonyl CoA in the cytosol_0. Methylmalonyl CoA epimerase, no gene assigned. PROTEIN_ASSOCIATION:(5D01.fsa_assembly.RAST.CDS.234 or 5D01.fsa_assembly.RAST.CDS.1121)
- 5 H plus + Succinyl CoA + 3 Oxoadipate <=> Succinate + 3 Oxoadipyl CoA in the cytosol_0. Succinyl CoA 3 oxoadipate CoA transferase, no gene assigned. PROTEIN_ASSOCIATION:(5D01.fsa_assembly.RAST.CDS.282 or 5D01.fsa_assembly.RAST.CDS.283)
- Ubiquinone 8 + Succinate => Fumarate + Ubiquinol 8 in the cytosol_0. fumarate reductase complex ie FRD involved in anaerobic respiration repressed in aerobic respiration, no gene assigned. PROTEIN_ASSOCIATION:((5D01.fsa_assembly.RAST.CDS.1052 and 5D01.fsa_assembly.RAST.CDS.1053) or 5D01.fsa_assembly.RAST.CDS.1056 or 5D01.fsa_assembly.RAST.CDS.1054)
- L Malate <=> Fumarate + H2O in the cytosol_0. S malate hydro lyase fumarate forming, no gene assigned. PROTEIN_ASSOCIATION:5D01.fsa_assembly.RAST.CDS.3159
- Adenylosuccinate <=> Fumarate + AMP in the cytosol_0. N6 1 2 dicarboxyethylAMP AMP lyase fumarate forming, no gene assigned. PROTEIN_ASSOCIATION:(5D01.fsa_assembly.RAST.CDS.2317 or 5D01.fsa_assembly.RAST.CDS.2317)
- L Argininosuccinate <=> Fumarate + L Arginine in the cytosol_0. 2 Nomega L argininosuccinate arginine lyase fumarate forming, no gene assigned. PROTEIN_ASSOCIATION:5D01.fsa_assembly.RAST.CDS.1015
- H2O + L Arginine => Ornithine + Urea in the cytosol_0. L Arginine amidinohydrolase, no gene assigned. PROTEIN_ASSOCIATION:5D01.fsa_assembly.RAST.CDS.2145
- L Glutamate + N Acetylornithine <=> Ornithine + N Acetyl L glutamate in the cytosol_0. N2 Acetyl L ornithine L glutamate N acetyltransferase, no gene assigned. PROTEIN_ASSOCIATION:5D01.fsa_assembly.RAST.CDS.1886
- H plus + Ornithine => CO2 + Putrescine in the cytosol_0. L ornithine carboxy lyase putrescine forming, no gene assigned. PROTEIN_ASSOCIATION:5D01.fsa_assembly.RAST.CDS.2728
- Ornithine => NH3 + L Proline in the cytosol_0. L ornithine ammonia lyase cyclizing L proline forming, no gene assigned. PROTEIN_ASSOCIATION:5D01.fsa_assembly.RAST.CDS.2147
- FAD + L Proline <=> FADH2 + 1 Pyrroline 5 carboxylate in the cytosol_0. Proline dehydrogenase, no gene assigned. PROTEIN_ASSOCIATION:5D01.fsa_assembly.RAST.CDS.1175
- NADP + L Proline <=> 2 H plus + NADPH + 1 Pyrroline 5 carboxylate in the cytosol_0. L Proline NADP plus 5 oxidoreductase, no gene assigned. PROTEIN_ASSOCIATION:(5D01.fsa_assembly.RAST.CDS.2759 or 5D01.fsa_assembly.RAST.CDS.3472)
- NAD + Glycerol <=> H plus + NADH + D Glyceraldehyde in the cytosol_0. Glycerol NAD plus oxidoreductase, no gene assigned. PROTEIN_ASSOCIATION:(5D01.fsa_assembly.RAST.CDS.2799 or 5D01.fsa_assembly.RAST.CDS.1667 or 5D01.fsa_assembly.RAST.CDS.320 or 5D01.fsa_assembly.RAST.CDS.1980 or 5D01.fsa_assembly.RAST.CDS.2303)
- 3 H2O + 3 NADP + H2S <=> 3 H plus + 3 NADPH + Sulfite in the cytosol_0. hydrogen sulfide NADP plus oxidoreductase, no gene assigned. PROTEIN_ASSOCIATION:5D01.fsa_assembly.RAST.CDS.3584
- H plus + NADP + Reducedferredoxin => NADPH + Oxidizedferredoxin in the cytosol_0. Ferredoxin NADP plus oxidoreductase, no gene assigned. PROTEIN_ASSOCIATION:5D01.fsa_assembly.RAST.CDS.3581
- CoA + Oxidizedferredoxin + Indolepyruvate <=> CO2 + Reducedferredoxin + S 2 Indol 3 ylacetyl CoA in the cytosol_0. 3 indol 3 ylpyruvate ferredoxin oxidoreductase decarboxylating CoA indole acetylating, no gene assigned. PROTEIN_ASSOCIATION:(5D01.fsa_assembly.RAST.CDS.467 or 5D01.fsa_assembly.RAST.CDS.2196)
- 2 H plus + 2 Oxoglutarate + L Glutamine + 2 Reducedferredoxin => 2 L Glutamate + 2 Oxidizedferredoxin in the cytosol_0. L glutamate ferredoxin oxidoreductase transaminating, no gene assigned. PROTEIN_ASSOCIATION:5D01.fsa_assembly.RAST.CDS.2895
- ATP + L Glutamate => ADP + L Glutamyl 5 phosphate in the cytosol_0. ATP L glutamate 5 phosphotransferase, no gene assigned. PROTEIN_ASSOCIATION:5D01.fsa_assembly.RAST.CDS.3242
- H plus + NADPH + L Glutamyl 5 phosphate => Phosphate + NADP + L Glutamate5 semialdehyde in the cytosol_0. L glutamate 5 semialdehyde NADP plus 5 oxidoreductase phosphorylating, no gene assigned. PROTEIN_ASSOCIATION:5D01.fsa_assembly.RAST.CDS.3243
- L Glutamate5 semialdehyde => H plus + H2O + 1 Pyrroline 5 carboxylate in the cytosol_0. R03314, no gene assigned. PROTEIN_ASSOCIATION:Unknown
- Fe2 plus + Protoporphyrin <=> 2 H plus + Heme in the cytosol_0. protoheme ferro lyase protoporphyrin forming, no gene assigned. PROTEIN_ASSOCIATION:5D01.fsa_assembly.RAST.CDS.1868
- H2O + Heme + Farnesyldiphosphate => PPi + H plus + hemeO in the cytosol_0. protoheme IX farnesyltransferase, no gene assigned. PROTEIN_ASSOCIATION:5D01.fsa_assembly.RAST.CDS.289
- H plus + ATP + CMP <=> ADP + CDP in the cytosol_0. ATP CMP phosphotransferase, no gene assigned. PROTEIN_ASSOCIATION:5D01.fsa_assembly.RAST.CDS.2831
- ATP + CDP <=> ADP + CTP in the cytosol_0. ATP CDP phosphotransferase, no gene assigned. PROTEIN_ASSOCIATION:5D01.fsa_assembly.RAST.CDS.2092
- L Cysteine + CTP + 4 phosphopantothenate => PPi + 2 H plus + CMP + R 4 Phosphopantothenoyl L cysteine in the cytosol_0. 4 Phosphopantothenate L cysteine ligase, no gene assigned. PROTEIN_ASSOCIATION:5D01.fsa_assembly.RAST.CDS.4031
- H plus + NADH + 7 methyl trans oct 2 enoyl ACP => NAD + 7 methyl octanoyl ACP in the cytosol_0. 7 methyl trans oct 2 enoyl ACP NAD plus oxidoreductase A specific, no gene assigned. PROTEIN_ASSOCIATION:(5D01.fsa_assembly.RAST.CDS.1475 or 5D01.fsa_assembly.RAST.CDS.2169 or 5D01.fsa_assembly.RAST.CDS.2809)
- H2O + S Adenosyl L methionine + Precorrin 5 <=> 2 H plus + S Adenosyl homocysteine + Acetate + Precorrin 6A in the cytosol_0. R05219, no gene assigned. PROTEIN_ASSOCIATION:5D01.fsa_assembly.RAST.CDS.2418
- S Adenosyl L methionine + Precorrin 2 <=> H plus + S Adenosyl homocysteine + Precorrin 3A in the cytosol_0. S adenosyl L methionine precorrin 4 C20 methyltransferase, no gene assigned. PROTEIN_ASSOCIATION:5D01.fsa_assembly.RAST.CDS.2427
- S Adenosyl L methionine + 2 Octaprenyl 3 methyl 5 hydroxy 6 methoxy 1 4 benzoquinone <=> H plus + S Adenosyl homocysteine + Ubiquinone 8 in the cytosol_0. R05614, no gene assigned. PROTEIN_ASSOCIATION:(5D01.fsa_assembly.RAST.CDS.1874 or 5D01.fsa_assembly.RAST.CDS.1874)
- S Adenosyl L methionine + 2 Octaprenyl 3 methyl 5 hydroxy 6 methoxy 1 4 benzoquinol <=> H plus + S Adenosyl homocysteine + Ubiquinol 8 in the cytosol_0. 5 demethylubiquinone 8 methyltransferase, no gene assigned. PROTEIN_ASSOCIATION:5D01.fsa_assembly.RAST.CDS.1874
- S Adenosyl L methionine + UroporphyrinogenIII <=> H plus + S Adenosyl homocysteine + Precorrin 1 in the cytosol_0. S adenosyl L methionine uroporphyrinogen III C methyltransferase, no gene assigned. PROTEIN_ASSOCIATION:(5D01.fsa_assembly.RAST.CDS.2420 or 5D01.fsa_assembly.RAST.CDS.187 or 5D01.fsa_assembly.RAST.CDS.3586)
- S Adenosyl L methionine + 2 Octaprenyl 6 methoxy 1 4 benzoquinol <=> H plus + S Adenosyl homocysteine + 2 Octaprenyl3 methyl 6 methoxy 1 4 benzoquinol in the cytosol_0. 2 OCTAPRENYL METHOXY BENZOQ METH RXNc, no gene assigned. PROTEIN_ASSOCIATION:5D01.fsa_assembly.RAST.CDS.2946
- S Adenosyl L methionine + Precorrin 4 <=> H plus + Precorrin 5 + S Adenosyl homocysteine in the cytosol_0. S adenosyl L methionine precorrin 4 C11 methyltransferase, no gene assigned. PROTEIN_ASSOCIATION:5D01.fsa_assembly.RAST.CDS.2422
- S Adenosyl L methionine + Precorrin 3B <=> 2 H plus + S Adenosyl homocysteine + Precorrin 4 in the cytosol_0. S adenosyl L methionine precorrin 3B C17 methyltransferase, no gene assigned. PROTEIN_ASSOCIATION:5D01.fsa_assembly.RAST.CDS.2426
- S Adenosyl L methionine + Precorrin 1 <=> S Adenosyl homocysteine + Precorrin 2 in the cytosol_0. S adenosyl L methionine precorrin 1 C methyltransferase, no gene assigned. PROTEIN_ASSOCIATION:(5D01.fsa_assembly.RAST.CDS.2420 or 5D01.fsa_assembly.RAST.CDS.3586 or 5D01.fsa_assembly.RAST.CDS.187)
- H2O + S Adenosyl homocysteine <=> Homocysteine + Adenosine in the cytosol_0. S Adenosyl L homocysteine hydrolase, no gene assigned. PROTEIN_ASSOCIATION:5D01.fsa_assembly.RAST.CDS.1796
- L Serine + Homocysteine <=> H2O + Cystathionine in the cytosol_0. L Serine hydro lyase adding homocysteine, no gene assigned. PROTEIN_ASSOCIATION:5D01.fsa_assembly.RAST.CDS.3176
- H2O + Cystathionine => L Cysteine + NH3 + 2 Oxobutyrate in the cytosol_0. L cystathionine cysteine lyase deaminating 2 oxobutanoate forming, no gene assigned. PROTEIN_ASSOCIATION:5D01.fsa_assembly.RAST.CDS.782
- ATP + L Cysteine + 4 phosphopantothenate => PPi + 2 H plus + AMP + R 4 Phosphopantothenoyl L cysteine in the cytosol_0. 4 Phosphopantothenate L cysteine ligase, no gene assigned. PROTEIN_ASSOCIATION:5D01.fsa_assembly.RAST.CDS.4031
- 2 H plus + H2O + 3 Ureidopropanoate => CO2 + NH3 + beta Alanine in the cytosol_0. N Carbamoyl beta alanine amidohydrolase, no gene assigned. PROTEIN_ASSOCIATION:5D01.fsa_assembly.RAST.CDS.4075
- 3 Oxopropanoate + L Alanine <=> Pyruvate + beta Alanine in the cytosol_0. L Alanine 3 oxopropanoate aminotransferase, no gene assigned. PROTEIN_ASSOCIATION:(5D01.fsa_assembly.RAST.CDS.2970 or 5D01.fsa_assembly.RAST.CDS.1543)
- Pyruvate + UTP => H plus + UDP + Phosphoenolpyruvate in the cytosol_0. UTP pyruvate 2 O phosphotransferase, no gene assigned. PROTEIN_ASSOCIATION:(5D01.fsa_assembly.RAST.CDS.2399 or 5D01.fsa_assembly.RAST.CDS.150 or 5D01.fsa_assembly.RAST.CDS.622)
- Phosphoenolpyruvate + 3 phosphoshikimate <=> Phosphate + 5 O 1 Carboxyvinyl 3 phosphoshikimate in the cytosol_0. Phosphoenolpyruvate 3 phosphoshikimate 5 O 1 carboxyvinyl transferase, no gene assigned. PROTEIN_ASSOCIATION:(5D01.fsa_assembly.RAST.CDS.3411 or 5D01.fsa_assembly.RAST.CDS.2828)
- 5 O 1 Carboxyvinyl 3 phosphoshikimate => Phosphate + Chorismate in the cytosol_0. 5 O 1 Carboxyvinyl 3 phosphoshikimate phosphate lyase chorismate forming, no gene assigned. PROTEIN_ASSOCIATION:5D01.fsa_assembly.RAST.CDS.2013
- L Glutamine + Chorismate => H plus + Pyruvate + L Glutamate + Anthranilate in the cytosol_0. Chorismate pyruvate lyase amino accepting, no gene assigned. PROTEIN_ASSOCIATION:(5D01.fsa_assembly.RAST.CDS.2174 and 5D01.fsa_assembly.RAST.CDS.2176)
- Pyruvate + L Aspartate4 semialdehyde => H plus + 2 H2O + Dihydrodipicolinate in the cytosol_0. L Aspartate 4 semialdehyde hydro lyase adding pyruvate and cyclizing, no gene assigned. PROTEIN_ASSOCIATION:5D01.fsa_assembly.RAST.CDS.2944
- H plus + ATP + dCMP <=> ADP + dCDP in the cytosol_0. ATP dCMP phosphotransferase, no gene assigned. PROTEIN_ASSOCIATION:5D01.fsa_assembly.RAST.CDS.2831
- ATP + dCDP <=> ADP + dCTP in the cytosol_0. ATP dCDP phosphotransferase, no gene assigned. PROTEIN_ASSOCIATION:5D01.fsa_assembly.RAST.CDS.2092
- H plus + H2O + dCTP => NH3 + dUTP in the cytosol_0. dCTP aminohydrolase, no gene assigned. PROTEIN_ASSOCIATION:5D01.fsa_assembly.RAST.CDS.2518
- ATP + dUDP <=> ADP + dUTP in the cytosol_0. ATP dUDP phosphotransferase, no gene assigned. PROTEIN_ASSOCIATION:5D01.fsa_assembly.RAST.CDS.2092
- H2O + dUTP => PPi + 2 H plus + dUMP in the cytosol_0. dUTP nucleotidohydrolase, no gene assigned. PROTEIN_ASSOCIATION:5D01.fsa_assembly.RAST.CDS.4032
- H2O + 2 NAD + UDP glucose <=> 3 H plus + 2 NADH + UDPglucuronate in the cytosol_0. UDP glucose NAD plus 6 oxidoreductase, no gene assigned. PROTEIN_ASSOCIATION:5D01.fsa_assembly.RAST.CDS.1950
- CO2 + 5 Hydroxykynurenamine <=> H plus + 5 Hydroxykynurenine in the cytosol_0. 5 Hydroxykynurenamine decarboxy lyase, no gene assigned. PROTEIN_ASSOCIATION:(5D01.fsa_assembly.RAST.CDS.778 or 5D01.fsa_assembly.RAST.CDS.745)
- H2O + 1 Acyl sn glycero 3 phosphoethanolamine hexadec 9 enoyl <=> H plus + Glycerophosphoethanolamine + hexadecenoate in the cytosol_0. Lysophospholipase L1 2 acylglycerophosphoethanolamine n C16 1 periplasm, no gene assigned. PROTEIN_ASSOCIATION:5D01.fsa_assembly.RAST.CDS.1245
- H2O + NADP + Saccharopine <=> H plus + L Glutamate + NADPH + 2 Aminoadipate 6 semialdehyde in the cytosol_0. N6 L 1 3 Dicarboxypropyl L lysine NADP plus oxidoreductase, no gene assigned. PROTEIN_ASSOCIATION:5D01.fsa_assembly.RAST.CDS.575
- ATP + L Glutamate + 10 Formyltetrahydrofolate => H plus + ADP + Phosphate + 10 Formyl THF L glutamate in the cytosol_0. 10 Formyltetrahydrofolate L glutamate ligase ADP forming, no gene assigned. PROTEIN_ASSOCIATION:(5D01.fsa_assembly.RAST.CDS.711 and 5D01.fsa_assembly.RAST.CDS.711)
- 4 H plus + UroporphyrinogenI => 4 CO2 + CoproporphyrinogenI in the cytosol_0. Uroporphyrinogen I carboxy lyase, no gene assigned. PROTEIN_ASSOCIATION:5D01.fsa_assembly.RAST.CDS.852
- NAD + Dulcose <=> H plus + NADH + D Tagatose in the cytosol_0. Galactitol NAD plus 2 oxidoreductase, no gene assigned. PROTEIN_ASSOCIATION:5D01.fsa_assembly.RAST.CDS.3807
- PPi + H plus + AICAR <=> PRPP + 5 Amino 4 imidazolecarboxyamide in the cytosol_0. 1 5 Phosphoribosyl 5 amino 4 imidazolecarboxamide pyrophosphate phosphoribosyltransferase, no gene assigned. PROTEIN_ASSOCIATION:5D01.fsa_assembly.RAST.CDS.299
- PRPP + HYXN => PPi + H plus + IMP in the cytosol_0. IMP diphosphate phospho D ribosyltransferase, no gene assigned. PROTEIN_ASSOCIATION:5D01.fsa_assembly.RAST.CDS.1343
- H plus + Myristoyl ACP + 1 tetradecanoyl sn glycerol 3 phosphate => ACP + 1 2 ditetradecanoyl sn glycerol 3 phosphate in the cytosol_0. 1 tetradecanoyl sn glycerol 3 phosphate O acyltransferase n C14 0, no gene assigned. PROTEIN_ASSOCIATION:(5D01.fsa_assembly.RAST.CDS.1257 or (5D01.fsa_assembly.RAST.CDS.3293 or 5D01.fsa_assembly.RAST.CDS.3247))
- CoA + Myristoyl ACP <=> Myristoyl CoA + ACP in the cytosol_0. Acyl carrier protein acetyltransferase, no gene assigned. PROTEIN_ASSOCIATION:(5D01.fsa_assembly.RAST.CDS.492 or 5D01.fsa_assembly.RAST.CDS.3117)
- Acetyl CoA + Myristoyl CoA <=> CoA + 3 Oxopalmitoyl CoA in the cytosol_0. myristoyl CoA acetylCoA C myristoyltransferase, no gene assigned. PROTEIN_ASSOCIATION:(5D01.fsa_assembly.RAST.CDS.4170 or 5D01.fsa_assembly.RAST.CDS.2621 or 5D01.fsa_assembly.RAST.CDS.3350 or 5D01.fsa_assembly.RAST.CDS.1672 or 5D01.fsa_assembly.RAST.CDS.2064 or 5D01.fsa_assembly.RAST.CDS.2985)
- H plus + Myristoyl CoA + FAD <=> FADH2 + 2E Tetradecenoyl CoA in the cytosol_0. Tetradecanoyl CoA acceptor 2 3 oxidoreductase, no gene assigned. PROTEIN_ASSOCIATION:((5D01.fsa_assembly.RAST.CDS.1110 or 5D01.fsa_assembly.RAST.CDS.2136 or 5D01.fsa_assembly.RAST.CDS.2623 or 5D01.fsa_assembly.RAST.CDS.2598 or 5D01.fsa_assembly.RAST.CDS.4061 or 5D01.fsa_assembly.RAST.CDS.3310 or 5D01.fsa_assembly.RAST.CDS.3147 or 5D01.fsa_assembly.RAST.CDS.4168 or 5D01.fsa_assembly.RAST.CDS.3437) or (5D01.fsa_assembly.RAST.CDS.1481 or 5D01.fsa_assembly.RAST.CDS.2065))
- S 3 Hydroxytetradecanoyl CoA <=> H2O + 2E Tetradecenoyl CoA in the cytosol_0. S 3 Hydroxytetradecanoyl CoA hydro lyase, no gene assigned. PROTEIN_ASSOCIATION:((5D01.fsa_assembly.RAST.CDS.3388 or 5D01.fsa_assembly.RAST.CDS.1318 or 5D01.fsa_assembly.RAST.CDS.2349 or 5D01.fsa_assembly.RAST.CDS.2068 or 5D01.fsa_assembly.RAST.CDS.935 or 5D01.fsa_assembly.RAST.CDS.4165 or 5D01.fsa_assembly.RAST.CDS.1460 or 5D01.fsa_assembly.RAST.CDS.2063 or 5D01.fsa_assembly.RAST.CDS.2722 or 5D01.fsa_assembly.RAST.CDS.2187 or 5D01.fsa_assembly.RAST.CDS.4236) or 5D01.fsa_assembly.RAST.CDS.2948)
- H plus + Myristoyl CoA + 1 tetradecanoyl sn glycerol 3 phosphate => CoA + 1 2 ditetradecanoyl sn glycerol 3 phosphate in the cytosol_0. myristoyl 1 acylglycerol 3 phosphate O acyltransferase, no gene assigned. PROTEIN_ASSOCIATION:5D01.fsa_assembly.RAST.CDS.1257
- CTP + 1 2 ditetradecanoyl sn glycerol 3 phosphate => PPi + H plus + CDP 1 2 ditetradecanoylglycerol in the cytosol_0. CDP diacylglycerol synthetase n C14 0, no gene assigned. PROTEIN_ASSOCIATION:5D01.fsa_assembly.RAST.CDS.3623
- H plus + NADH + 15 methyl trans hexa dec 2 enoyl ACP => NAD + 15 methyl hexa decanoyl ACP in the cytosol_0. 15 methyl trans hexa dec 2 enoyl ACP NAD plus oxidoreductase A specific, no gene assigned. PROTEIN_ASSOCIATION:(5D01.fsa_assembly.RAST.CDS.2809 or 5D01.fsa_assembly.RAST.CDS.2169 or 5D01.fsa_assembly.RAST.CDS.1475)
- H plus + NADPH + O2 + Cyclohexanone => H2O + NADP + 2 Oxepanone in the cytosol_0. Cyclohexanone NADPH oxygen oxidoreductase 6 hydroxylating 1 2 lactonizing, no gene assigned. PROTEIN_ASSOCIATION:5D01.fsa_assembly.RAST.CDS.4161
- H plus + H2O + Creatinine <=> NH3 + N Methylhydantoin in the cytosol_0. Creatinine iminohydrolase, no gene assigned. PROTEIN_ASSOCIATION:5D01.fsa_assembly.RAST.CDS.2079
- ATP + 2 H2O + N Methylhydantoin => 2 H plus + ADP + Phosphate + N Carbamoylsarcosine in the cytosol_0. N Methylimidazolidine 2 4 dione amidohydrolase ATP hydrolysing, no gene assigned. PROTEIN_ASSOCIATION:(5D01.fsa_assembly.RAST.CDS.4229 or 5D01.fsa_assembly.RAST.CDS.4230)
- H plus + H2O + 2 Phenylacetamide <=> NH3 + PACT in the cytosol_0. 2 phenylacetamide amidohydrolase, no gene assigned. PROTEIN_ASSOCIATION:5D01.fsa_assembly.RAST.CDS.1872
- ATP + CoA + PACT => PPi + 2 H plus + AMP + Phenylacetyl CoA in the cytosol_0. Phenylacetate CoA ligase, no gene assigned. PROTEIN_ASSOCIATION:5D01.fsa_assembly.RAST.CDS.755
- NAD + S Hydroxymethylglutathione <=> H plus + NADH + S Formylglutathione in the cytosol_0. S hydroxymethylglutathione dehydrogenase, no gene assigned. PROTEIN_ASSOCIATION:(5D01.fsa_assembly.RAST.CDS.2860 or 5D01.fsa_assembly.RAST.CDS.727)
- H plus + Orotidylic acid => CO2 + UMP in the cytosol_0. orotidine 5 phosphate carboxy lyase UMP forming, no gene assigned. PROTEIN_ASSOCIATION:5D01.fsa_assembly.RAST.CDS.2901